1777880.0 (lanl/friendlyNets): Glycolysis / Gluconeogenesis
Organism: Streptococcus sp. DD12
15 reactions and 21 genes.
The model file names no subsystems; reactions are grouped by the subsystem or pathway that their identifiers have in BiGG, VMH, KEGG or MetaCyc, so a group may be only a fragment of its pathway.

1. Salicin 6-phosphate glucohydrolase (rxn03482_c0), EC 3.2.1.86
   H2O + Salicin-6P → beta-D-Glucose 6-phosphate + Saligenin  (cytosol)
   Genes: WP_066915401.1 or WP_066915436.1 or WP_066914827.1 or WP_066914105.1

2. beta-D-Glucose 6-phosphate ketol-isomerase (rxn02380_c0), EC 5.3.1.9
   beta-D-Glucose 6-phosphate ⇌ D-fructose-6-phosphate  (cytosol)
   Genes: WP_066916675.1

3. D-Glyceraldehyde-3-phosphate:NAD+ oxidoreductase(phosphorylating) (rxn00781_c0), EC 1.2.1.12, 1.2.1.59
   NAD + Phosphate + Glyceraldehyde3-phosphate ⇌ 1,3-Bisphospho-D-glycerate + NADH + H+  (cytosol)
   Genes: WP_066915559.1

4. ATP:3-phospho-D-glycerate 1-phosphotransferase (rxn01100_c0), EC 2.7.2.3
   ATP + 3-Phosphoglycerate ⇌ ADP + 1,3-Bisphospho-D-glycerate  (cytosol)
   Genes: WP_066915557.1

5. D-glyceraldehyde-3-phosphate aldose-ketose-isomerase (rxn00747_c0), EC 5.3.1.1
   Glyceraldehyde3-phosphate ⇌ Glycerone-phosphate  (cytosol)
   Genes: WP_066915221.1

6. acetyl-CoA:enzyme N6-(dihydrolipoyl)lysine S-acetyltransferase (rxn01871_c0), EC 2.3.1.12
   Dihydrolipoamide + Acetyl-CoA ⇌ CoA + S-Acetyldihydrolipoamide  (cytosol)
   Genes: WP_066914944.1

7. 2-(alpha-Hydroxyethyl)thiamine diphosphate:lipoamide (rxn02342_c0), EC 1.2.4.1
   Lipoamide + 2-Hydroxyethyl-ThPP ⇌ TPP + S-Acetyldihydrolipoamide  (cytosol)
   Genes: WP_066914946.1

8. pyruvate:thiamin diphosphate acetaldehydetransferase (decarboxylating) (rxn00011_c0), EC 1.2.4.1, 2.2.1.6, 4.1.1.1
   Pyruvate + TPP + H+ → CO2 + 2-Hydroxyethyl-ThPP  (cytosol)
   Genes: (WP_066916631.1 and WP_066916629.1) or WP_066914946.1 or WP_066914896.1

9. Arbutin 6-phosphate glucohydrolase (rxn03481_c0), EC 3.2.1.86
   H2O + Arbutin-6P → Quinol + beta-D-Glucose 6-phosphate  (cytosol)
   Genes: WP_066915401.1 or WP_066915436.1 or WP_066914827.1 or WP_066914105.1

10. 2-Phospho-D-glycerate 2,3-phosphomutase (rxn01106_c0), EC 5.4.2.1, 5.4.2.11, 5.4.2.12
   2-Phospho-D-glycerate ⇌ 3-Phosphoglycerate  (cytosol)
   Genes: WP_066915186.1

11. Ethanol:NAD+ oxidoreductase (rxn00543_c0), EC 1.1.1.1, 1.1.1.71
   Ethanol + NAD ⇌ NADH + H+ + Acetaldehyde  (cytosol)
   Genes: WP_066915410.1 or WP_066916425.1 or WP_066915031.1

12. 2-phospho-D-glycerate hydro-lyase (phosphoenolpyruvate-forming) (rxn00459_c0), EC 4.2.1.11
   2-Phospho-D-glycerate ⇌ H2O + Phosphoenolpyruvate  (cytosol)
   Genes: WP_066914095.1

13. alpha-D-Glucose 1-phosphate 1,6-phosphomutase (rxn00704_c0), EC 5.4.2.2, 5.4.2.5
   Glucose-1-phosphate ⇌ D-glucose-6-phosphate  (cytosol)
   Genes: WP_066914450.1

14. D-glucose 1-epimerase (rxn01171_c0), EC 5.1.3.3
   D-Glucose ⇌ beta-D-Glucose  (cytosol)
   Genes: WP_066916817.1

15. D-glyceraldehyde 3-phosphate:NADP+ oxidoreductase (rxn00779_c0), EC 1.2.1.9
   H2O + NADP + Glyceraldehyde3-phosphate → NADPH + 2 H+ + 3-Phosphoglycerate  (cytosol)
   Genes: WP_066914227.1

Genes: WP_066914946.1, WP_066915401.1, WP_066915436.1, WP_066914827.1, WP_066914105.1, WP_066915559.1, WP_066916675.1, WP_066915221.1, WP_066914944.1, WP_066915557.1, WP_066915186.1, WP_066915410.1, WP_066916425.1, WP_066915031.1, WP_066916631.1, WP_066916629.1, WP_066914896.1, WP_066914095.1, WP_066914450.1, WP_066916817.1, WP_066914227.1